Cardiolipin Biosynthesis CL(i-12:0/i-15:0/a-13:0/i-19:0)[rac] (PW536440)

Organism: Mus musculus
Category: Metabolic
Propagated by homology from PW412503

Description
Cardiolipin (CL) is an important component of the inner mitochondrial membrane where it constitutes about 20% of the total lipid composition. It is essential for the optimal function of numerous enzymes that are involved in mitochondrial energy metabolism (Wikipedia). Cardiolipin biosynthesis occurs mainly in the mitochondria, but there also exists an alternative synthesis route for CDP-diacylglycerol that takes place in the endoplasmic reticulum. This second route may supplement this pathway. All membrane-localized enzymes are coloured dark green in the image. First, dihydroxyacetone phosphate (or glycerone phosphate) from glycolysis is used by the cytosolic enzyme glycerol-3-phosphate dehydrogenase [NAD(+)] to synthesize sn-glycerol 3-phosphate. Second, the mitochondrial outer membrane enzyme glycerol-3-phosphate acyltransferase esterifies an acyl-group to the sn-1 position of sn-glycerol 3-phosphate to form 1-acyl-sn-glycerol 3-phosphate (lysophosphatidic acid or LPA). Third, the enzyme 1-acyl-sn-glycerol-3-phosphate acyltransferase converts LPA into phosphatidic acid (PA or 1,2-diacyl-sn-glycerol 3-phosphate) by esterifying an acyl-group to the sn-2 position of the glycerol backbone. PA is then transferred to the inner mitochondrial membrane to continue cardiolipin synthesis. Fourth, magnesium-dependent phosphatidate cytidylyltransferase catalyzes the conversion of PA into CDP-diacylglycerol. Fifth, CDP-diacylglycerol--glycerol-3-phosphate 3-phosphatidyltransferase synthesizes phosphatidylglycerophosphate (PGP). Sixth, phosphatidylglycerophosphatase and protein-tyrosine phosphatase dephosphorylates PGP to form phosphatidylglycerol (PG). Last, cardiolipin synthase catalyzes the synthesis of cardiolipin by transferring a phosphatidyl group from a second CDP-diacylglycerol to PG. It requires a divalent metal cation cofactor.

Proteins
Glycerol-3-phosphate dehydrogenase [NAD(+)], cytoplasmic (Gpd1, P13707); Glycerol-3-phosphate dehydrogenase [NAD(+)], cytoplasmic (Gpd1, Q5DTS5); 1-Acyl-sn-glycerol-3-phosphate acyltransferase epsilon (Agpat5, Q9D1E8); 1-acyl-sn-glycerol-3-phosphate acyltransferase epsilon (Agpat5, Q8CGN6); Phosphatidate cytidylyltransferase 2 (Cds2, Q99L43); Phosphatidate cytidylyltransferase 2 (Cds2, Q6NSU1); CDP-diacylglycerol--glycerol-3-phosphate 3-phosphatidyltransferase, mitochondrial (Pgs1, Q8BHF7); CDP-diacylglycerol--glycerol-3-phosphate 3-phosphatidyltransferase, mitochondrial (Pgs1, Q8R4R7); Phosphatidylglycerophosphatase and protein-tyrosine phosphatase 1 (Ptpmt1, Q66GT5); Phosphatidylglycerophosphatase and protein-tyrosine phosphatase 1 (Ptpmt1, Q9D622); Glycerol-3-phosphate acyltransferase; Cardiolipin synthase

Genes in the diagram
Gpam, Crls1

Metabolites
CDP-DG(a-13:0/i-19:0); CDP-DG(i-12:0/i-15:0); Coenzyme A; Cytidine monophosphate; Cytidine triphosphate; Dihydroxyacetone phosphate; Glycerol 3-phosphate; Hydrogen Ion; Isododecanoyl-CoA; Isopentadecanoyl-CoA; LysoPA(i-12:0/0:0); NAD; NADH; PA(i-12:0/i-15:0); PG(16:0/16:0); PGP(i-12:0/i-15:0); Phosphate; Pyrophosphate; Water

Reactions among these elements
1. Dihydroxyacetone phosphate + NADH => Glycerol 3-phosphate + NAD; catalyst: Glycerol-3-phosphate dehydrogenase [NAD(+)], cytoplasmic (Gpd1)
2. Isododecanoyl-CoA + Glycerol 3-phosphate => Coenzyme A + LysoPA(i-12:0/0:0); catalyst: Glycerol-3-phosphate acyltransferase
3. LysoPA(i-12:0/0:0) + Isopentadecanoyl-CoA => PA(i-12:0/i-15:0) + Coenzyme A; catalyst: 1-Acyl-sn-glycerol-3-phosphate acyltransferase epsilon
4. Cytidine triphosphate + PA(i-12:0/i-15:0) => Pyrophosphate + CDP-DG(i-12:0/i-15:0); catalyst: Phosphatidate cytidylyltransferase 2
5. CDP-DG(i-12:0/i-15:0) + Glycerol 3-phosphate => PGP(i-12:0/i-15:0) + Cytidine monophosphate; catalyst: CDP-diacylglycerol--glycerol-3-phosphate 3-phosphatidyltransferase, mitochondrial